Novobiocin biosynthesis - Cupriavidus sp. KK10
KEGG pathway cuk00401
Organism: Cupriavidus sp. KK10 (Prokaryotes > Bacteria > Betaproteobacteria > Cupriavidus)
Genes are placed on KEGG's reference pathway by orthology. The organism may not use every step.
Class: Metabolism > Biosynthesis of other secondary metabolites

[Reactions]
- L-Tyrosine <=> 3-(4-Hydroxyphenyl)pyruvate. L-Tyrosine + 2-Oxoglutarate <=> 3-(4-Hydroxyphenyl)pyruvate + L-Glutamate (R00734, EC 2.6.1.57, 2.6.1.9). Catalysed by histidinol-phosphate aminotransferase: KB879_04250, KB879_29390; aromatic-amino-acid transaminase: KB879_05725, KB879_10180, KB879_35610.
- Prephenate => 3-(4-Hydroxyphenyl)pyruvate. Prephenate + NAD+ <=> 3-(4-Hydroxyphenyl)pyruvate + CO2 + NADH + H+ (R01728, EC 1.3.1.12). Catalysed by prephenate dehydrogenase: KB879_04255.
